One subsystem of AGORA2 Pseudomonas aeruginosa 19BR, a genome-scale metabolic model of Pseudomonas aeruginosa 19BR, version 2.01: 16 reactions and 26 genes.
Reactions are grouped by the subsystem they have in other AGORA2 strains.

1. Erythrose 4-phosphate dehydrogenase, EC 1.2.1.72
   D-Erythrose 4-phosphate + H2O + NAD+ <-> 4-Phospho-D-erythronate + 2 H+ + NADH  (cytoplasm)
   Genes: 1051003.3.3676.peg
   MetaNetX MNXR1822

2. Erythronate 4-phosphate (4per) dehydrogenase, EC 1.1.1.290
   4-Phospho-D-erythronate + NAD+ <-> H+ + NADH + 2-Oxo-3-hydroxy-4-phosphobutanoate  (cytoplasm)
   Genes: 1051003.3.1427_3.peg or 1051003.3.5317_4.peg
   MetaNetX MNXR4160

3. O-Phospho-4-hydroxy-L-threonine:2-oxoglutarate aminotransferase, EC 2.6.1.52
   L-glutamate + 2-Oxo-3-hydroxy-4-phosphobutanoate <-> 2-Oxoglutarate + O-Phospho-4-hydroxy-L-threonine  (cytoplasm)
   Genes: 1051003.3.3645.peg
   MetaNetX MNXR32039

4. 4-Hydroxy-L-threonine synthase, EC 4.2.3.1
   H2O + O-Phospho-4-hydroxy-L-threonine -> 4-Hydroxy-L-threonine + phosphate  (cytoplasm)
   Genes: WP_003092622.1 or IAI_RS0121270
   MetaNetX MNXR239

5. NAD-dependent threonine 4-phosphate dehydrogenase, EC 1.1.1.262
   NAD+ + O-Phospho-4-hydroxy-L-threonine <-> 2-Amino-3-oxo-4-phosphonooxybutyrate + H+ + NADH  (cytoplasm)
   Genes: 1051003.3.629_6.peg
   MetaNetX MNXR85368

6. 4-hydroxythreonine-4-phosphate dehydrogenase, EC 1.1.1.262
   2-Amino-3-oxo-4-phosphonooxybutyrate + H+ -> 3-Amino-2-oxopropyl phosphate + CO2  (cytoplasm)
   Genes: IAI_RS0111545 or IAI_RS0103070 or WP_003123450.1
   MetaNetX MNXR85587

7. pyridoxine 5-phosphate synthase, EC 2.6.99.2
   3-Amino-2-oxopropyl phosphate + 1-deoxy-D-xylulose 5-phosphate -> 2 H2O + H+ + Pyridoxine 5-phosphate + phosphate  (cytoplasm)
   Genes: 1051003.3.809.peg
   MetaNetX MNXR8716

8. Pyridoxine 5-Phosphate Oxidase, EC 1.4.3.5
   O2 + Pyridoxine 5-phosphate -> Hydrogen peroxide + Pyridoxal 5-phosphate  (cytoplasm)
   Genes: 1051003.3.1093.peg or 1051003.3.1997.peg or 1051003.3.4783.peg
   MetaNetX MNXR4138

9. pyridoxine 5-phosphate oxidase (anaerboic, EC 1.4.3.5
   NAD+ + Pyridoxine 5-phosphate -> H+ + NADH + Pyridoxal 5-phosphate  (cytoplasm)

10. 4-(phosphonooxy)threonine:NAD oxidoreductase
   NAD+ + O-Phospho-4-hydroxy-L-threonine <-> 3-Amino-2-oxopropyl phosphate + CO2 + NADH  (cytoplasm)
   Genes: IAI_RS0111545 or IAI_RS0103070 or WP_003123450.1

11. Pyridoxamine Kinase, EC 2.7.1.35
   ATP + Pyridoxamine -> ADP + H+ + Pyridoxamine 5-phosphate  (cytoplasm)
   Genes: IAI_RS0131400 or WP_019727073.1 or IAI_RS0131295 or IAI_RS0109165
   Rhea 25107; KEGG R02493; MetaNetX MNXR103357

12. Pyridoxamine 5-Phosphate Oxidase, EC 1.4.3.5
   H2O + O2 + Pyridoxamine 5-phosphate -> Hydrogen peroxide + Ammonium + Pyridoxal 5-phosphate  (cytoplasm)
   Genes: IAI_RS0105485 or WP_023088039.1_A or WP_003116470.1 or WP_023088039.1_B
   MetaNetX MNXR84084

13. Pyridoxine Kinase, EC 2.7.1.35
   ATP + Pyridoxine -> ADP + H+ + Pyridoxine 5-phosphate  (cytoplasm)
   Genes: IAI_RS0131400 or IAI_RS0109165 or IAI_RS0131295 or WP_019727073.1
   Rhea 25111; KEGG R01909; MetaNetX MNXR103362

14. Pyridoxine:Oxygen Oxidoreductase (Deaminating) irreversible
   O2 + Pyridoxine -> Hydrogen peroxide + Pyridoxal  (cytoplasm)
   Genes: IAI_RS0121135 or IAI_RS0121135

15. Pyridoxal Dehydrogenase, EC 1.2.3.8
   H2O + O2 + Pyridoxal -> 4-pyridoxate + Hydrogen peroxide  (cytoplasm)
   Genes: WP_019486275.1 or WP_019726909.1
   MetaNetX MNXR103360

16. Pyridoxal Kinase, EC 2.7.1.35
   ATP + Pyridoxal -> ADP + H+ + Pyridoxal 5-phosphate  (cytoplasm)
   Genes: 1051003.3.6254_11.peg
   Rhea 10227; KEGG R00174; MetaNetX MNXR103361

Subsystem: Vitamin B6 metabolism